cyanide detoxification I in an organism or community that the file does not name
Subsystem of azospira_genomic (mishakula-group/community_sampling), a genome-scale metabolic model of an organism or community that the file does not name. It holds 3 reactions and 1 gene.
The model file names no subsystems; reactions are grouped by the subsystem or pathway that their identifiers have in BiGG, VMH, KEGG or MetaCyc, so a group may be only a fragment of its pathway.

reaction | equation | compartment | EC | gene rule | PMID
Cysteine hydrogen-sulfide-lyase (adding HCN) | HCN0 [oryzae_c] + L-Cysteine0 [oryzae_c] + 0.01 oryzae_rxn02041_oryzae_c0_oryzae_c upper bound [fraction_reaction] ⇌ H+0 [oryzae_c] + H2S0 [oryzae_c] + L-3-Cyanoalanine0 [oryzae_c] + 0.01 oryzae_rxn02041_oryzae_c0_oryzae_c lower bound [fraction_reaction] | several | 4.4.1.9 | oryzae_NC_016616_1_2672765_2673703 | -
L-cysteine hydrogen-sulfide-lyase (adding HCN) | L-Cysteine0 [oryzae_c] + HCN0 [oryzae_c] + 0.01 oryzae_rxn02516_oryzae_c0_oryzae_c upper bound [fraction_reaction] → H+0 [oryzae_c] + H2S0 [oryzae_c] + L-3-Cyanoalanine0 [oryzae_c] | several | 4.4.1.9 | oryzae_NC_016616_1_2672765_2673703 | -
Cysteine hydrogen-sulfide-lyase (adding HCN) | D-Cysteine0 [oryzae_c] + HCN0 [oryzae_c] + 0.01 oryzae_rxn15370_oryzae_c0_oryzae_c upper bound [fraction_reaction] → H+0 [oryzae_c] + H2S0 [oryzae_c] + L-3-Cyanoalanine0 [oryzae_c] | several | 4.4.1.9 | oryzae_NC_016616_1_2672765_2673703 | -